Gut microbiome atlas model msp_1244: Phenylalanine, tyrosine and tryptophan biosynthesis
Organism: Collinsella aerofaciens (metagenomic species pangenome msp_1244)
9 reactions.
The model file names no subsystems; reactions are grouped by the subsystem or pathway that their identifiers have in BiGG, VMH, KEGG or MetaCyc, so a group may be only a fragment of its pathway.

1. L-arogenate:NAD+ oxidoreductase, EC 1.3.1.43, 1.3.1.79
   NAD + Pretyrosine => NADH + CO2 + L-Tyrosine  (cytosol)

2. Prephenate:NAD+ oxidoreductase(decarboxylating), EC 1.3.1.12, 1.3.1.43, 1.3.1.52
   NAD + Prephenate => NADH + CO2 + p-hydroxyphenylpyruvate  (cytosol)

3. Prephenate:NADP+ oxidoreductase(decarboxylating), EC 1.3.1.13, 1.3.1.43
   NADP + Prephenate => NADPH + CO2 + p-hydroxyphenylpyruvate  (cytosol)

4. Phosphoenolpyruvate:D-erythrose-4-phosphate, EC 2.5.1.54, 4.1.2.15
   H2O + Phosphoenolpyruvate + D-Erythrose4-phosphate => Phosphate + H+ + DAHP  (cytosol)

5. 2-Dehydro-3-deoxy-D-arabino-heptonate 7-phosphate phosphate-lyase, EC 4.2.3.4, 4.6.1.3
   DAHP => Phosphate + H+ + 5-Dehydroquinate  (cytosol)

6. 3-Dehydroquinate hydro-lyase, EC 4.2.1.10
   5-Dehydroquinate => H2O + 3-Dehydroshikimate  (cytosol)

7. ATP:shikimate 3-phosphotransferase, EC 2.7.1.71
   ATP + Shikimate => ADP + 3-phosphoshikimate  (cytosol)

8. Phosphoenolpyruvate:3-phosphoshikimate, EC 2.5.1.19
   Phosphoenolpyruvate + 3-phosphoshikimate <=> Phosphate + H+ + 5-O--1-Carboxyvinyl-3-phosphoshikimate  (cytosol)

9. 5-O-(1-Carboxyvinyl)-3-phosphoshikimate phosphate-lyase, EC 4.2.3.5
   5-O--1-Carboxyvinyl-3-phosphoshikimate => Phosphate + H+ + Chorismate  (cytosol)